HS (PaulineGHG/aucomana): glycolysis IV (plant cytosol)
Organism: an organism or community that the file does not name
8 reactions and 17 genes.

- 2-phospho-D-glycerate ⇌ H2O + phosphoenolpyruvate in the cytosol. phosphopyruvate hydratase, encoded by (CP000802_1_2914) or (CP000802_1_1646).
- H+ + phosphoenolpyruvate + ADP → pyruvate + ATP in the cytosol. pyruvate kinase I, encoded by (CP000802_1_1749) or (CP000802_1_1941).
- 2-phospho-D-glycerate ⇌ 3-phospho-D-glycerate in the cytosol. 2,3-bisphosphoglycerate-independent phosphoglycerate mutase, encoded by (CP000802_1_0806) or (CP000802_1_3826) or (CP000802_1_4629).
- 3-phospho-D-glycerate + ATP ⇌ 3-phospho-D-glyceroyl phosphate + ADP in the cytosol. phosphoglycerate kinase, encoded by CP000802_1_3081.
- D-glyceraldehyde 3-phosphate + phosphate + NAD+ ⇌ H+ + 3-phospho-D-glyceroyl phosphate + NADH in the cytosol. glyceraldehyde-3-phosphate dehydrogenase (phosphorylating), encoded by (CP000802_1_1855) or (CP000802_1_1494).
- β-D-fructofuranose 6-phosphate + ATP → ADP + β-D-fructose 1,6-bisphosphate + H+ in the cytosol. 6-phosphofructokinase, encoded by (CP000802_1_1796) or (CP000802_1_4145).
- β-D-fructose 1,6-bisphosphate ⇌ glycerone phosphate + D-glyceraldehyde 3-phosphate in the cytosol. fructose-bisphosphate aldolase, encoded by (CP000802_1_2222) or (CP000802_1_2223) or (CP000802_1_3080) or (CP000802_1_1849).
- D-glyceraldehyde 3-phosphate ⇌ glycerone phosphate in the cytosol. triosephosphate isomerase, encoded by CP000802_1_4149.

Genes: CP000802_1_2914, CP000802_1_1646, CP000802_1_0806, CP000802_1_3826, CP000802_1_4629, CP000802_1_1796, CP000802_1_4145, CP000802_1_2222, CP000802_1_2223, CP000802_1_3080, CP000802_1_1849, CP000802_1_1855, CP000802_1_1494, CP000802_1_1749, CP000802_1_1941, CP000802_1_3081, CP000802_1_4149